Porphyrin and chlorophyll metabolism in Corynebacterium pseudotuberculosis 3/99-5
Subsystem of Path2Models BMID000000140262, a genome-scale metabolic model of Corynebacterium pseudotuberculosis 3/99-5. It holds 55 reactions and 57 genes.
The model assigns no subsystems; reactions are grouped by the KEGG pathway of their KEGG reaction, so a group may be only a fragment of its pathway. Arrows are two-way because the pipeline did not curate directions.

1. protoheme IX farnesyltransferase (MNXR55622_i), EC 2.5.1.-
   H2O + heme b + Farnesyl diphosphate <-> diphosphate(3-) + ferroheme o  (intracellular)
   Genes: Cp3995_1121 or MetaCyc_GJTM_1154_MONOMER

2. R07412 (MNXR2936_i)
   ferroheme o <-> heme a  (intracellular)
   Genes: Cp3995_1120

3. L-glutamate:tRNA(Glu) ligase (AMP-forming) (MNXR48752_i), EC 6.1.1.17, 6.1.1.24
   ATP + L-glutamate + tRNA(Glu) <-> diphosphate(3-) + AMP + L-glutamyl-tRNA(Glu)  (intracellular)
   Genes: Cp3995_0138 or Cp3995_0917 or MetaCyc_GJTM_147_MONOMER or MetaCyc_GJTM_941_MONOMER

4. L-glutamate-semialdehyde: NADP+ oxidoreductase(L-glutamyl-tRNA(Glu)-forming) (MNXR48203_i), EC 1.2.1.70
   H(+) + NADPH + L-glutamyl-tRNA(Glu) <-> (S)-4-amino-5-oxopentanoic acid zwitterion + NADP(+) + tRNA(Glu)  (intracellular)
   Genes: Cp3995_0274 or MetaCyc_GJTM_286_MONOMER

5. (S)-4-Amino-5-oxopentanoate 4,5-aminomutase (MNXR2422_i), EC 5.4.3.8
   5-aminolevulinate <-> (S)-4-amino-5-oxopentanoic acid zwitterion  (intracellular)
   Genes: Cp3995_0283 or MetaCyc_GJTM_295_MONOMER

6. R05812 (MNXR55165_i), EC 1.3.1.54
   H(+) + cobalt-precorrin-6A + NADPH <-> NADP(+) + cobalt-dihydro-precorrin 6  (intracellular)
   Genes: Cp3995_1046

7. precorrin-6Y:NADP+ oxidoreductase (MNXR32809_i), EC 1.3.1.54
   H(+) + H(+) + precorrin-6A + NADPH <-> NADP(+) + precorrin-6B  (intracellular)
   Genes: Cp3995_1046

8. magnesium-protoporphyrin-IX 13-monomethyl ester,NADPH:oxygen oxidoreductase (hydroxylating) (MNXR51738_i), EC 1.14.13.81
   H2O + NADP(+) + 131-hydroxy-magnesium-protoporphyrin IX 13-monomethyl ester <-> H(+) + dioxygen + NADPH + magnesium-protoporphyrin IX 13-monomethyl ester  (intracellular)

9. S-adenosyl-L-methionine:magnesium-protoporphyrin-IX O-methyltransferase (MNXR51131_i), EC 2.1.1.11
   S-adenosyl-L-homocysteine + magnesium-protoporphyrin IX 13-monomethyl ester <-> S-adenosyl-L-methionine + Mg-protoporphyrin  (intracellular)

10. coproporphyrinogen-III:S-adenosyl-L-methionine oxidoreductase(decarboxylating) (MNXR1273_i), EC 1.3.99.22
   2 CO(2) + 2 5'-deoxyadenosine + protoporphyrinogen(2-) + 2 L-methionine zwitterion <-> 2 S-adenosyl-L-methionine + coproporphyrinogen III(4-)  (intracellular)
   Genes: Cp3995_1572 or MetaCyc_GJTM_1613_MONOMER

11. S-adenosyl-L-methionine:uroporphyrin-III C-methyltransferase (MNXR32574_i), EC 2.1.1.107
   H(+) + 2 S-adenosyl-L-homocysteine + dihydrosirohydrochlorin <-> 2 S-adenosyl-L-methionine + uroporphyrinogen III(8-)  (intracellular)
   Genes: Cp3995_0276 or Cp3995_1319

12. S-adenosyl-L-methionine:cobalt-factor-II C20-methyltransferase (MNXR59918_i), EC 2.1.1.151
   H(+) + S-adenosyl-L-homocysteine + cobalt-factor III <-> S-adenosyl-L-methionine + cobalt-sirohydrochlorin  (intracellular)
   Genes: Cp3995_1045

13. R05809 (MNXR30917_i), EC 2.1.1.131
   S-adenosyl-L-homocysteine + cobalt-precorrin 4 <-> S-adenosyl-L-methionine + cobalt-precorrin 3  (intracellular)
   Genes: Cp3995_1045

14. cobalt-precorrin-4 methyltransferase (MNXR30918_i), EC 2.1.1.133
   H(+) + S-adenosyl-L-homocysteine + cobalt-precorrin 5 <-> S-adenosyl-L-methionine + cobalt-precorrin 4  (intracellular)
   Genes: Cp3995_1047

15. S-adenosyl-L-methionine:precorrin-4 C20-methyltransferase (MNXR32098_i), EC 2.1.1.130
   H(+) + precorrin-3A(7-) + S-adenosyl-L-homocysteine <-> S-adenosyl-L-methionine + dihydrosirohydrochlorin  (intracellular)
   Genes: Cp3995_1045

16. S-adenosyl-L-methionine:precorrin-3B C17-methyltransferase (MNXR4114_i), EC 2.1.1.131
   2 H(+) + precorrin-4(8-) + S-adenosyl-L-homocysteine <-> precorrin-3B(7-) + S-adenosyl-L-methionine  (intracellular)
   Genes: Cp3995_1045

17. S-adenosyl-L-methionine:precorrin-4 C11 methyltransferase (MNXR4113_i), EC 2.1.1.133
   H(+) + precorrin-5(8-) + S-adenosyl-L-homocysteine <-> precorrin-4(8-) + S-adenosyl-L-methionine  (intracellular)
   Genes: Cp3995_1047 or MetaCyc_GJTM_1079_MONOMER

18. R05219 (MNXR4564_i), EC 2.1.1.152
   2 H(+) + precorrin-6A + S-adenosyl-L-homocysteine + acetate <-> precorrin-5(8-) + S-adenosyl-L-methionine + H2O  (intracellular)
   Genes: Cp3995_0640

19. S-Adenosyl-L-methionine:1-precorrin-6Y C5,15-methyltransferase (C-12-decarboxylating) (MNXR32100_i), EC 2.1.1.132
   2 H(+) + CO(2) + precorrin-8X(7-) + 2 S-adenosyl-L-homocysteine <-> 2 S-adenosyl-L-methionine + precorrin-6B  (intracellular)
   Genes: Cp3995_1048 or MetaCyc_GJTM_1080_MONOMER

20. precorrin-3A,NADH:oxygen oxidoreductase (20-hydroxylating) (MNXR8364_i), EC 1.14.13.83
   H(+) + NADH(2-) + precorrin-3A(7-) + dioxygen <-> precorrin-3B(7-) + H2O + NAD(+)  (intracellular)
   Genes: Cp3995_1043

21. Uroporphyrinogen-III carboxy-lyase (MNXR5288_i), EC 4.1.1.37
   4 H(+) + uroporphyrinogen III(8-) <-> 4 CO(2) + coproporphyrinogen III(4-)  (intracellular)
   Genes: Cp3995_0280 or MetaCyc_GJTM_292_MONOMER

22. Uroporphyrinogen I carboxy-lyase (MNXR5289_i), EC 4.1.1.37
   4 H(+) + uroporphyrinogen I <-> 4 CO(2) + coproporphyrinogen I  (intracellular)
   Genes: Cp3995_0280 or MetaCyc_GJTM_292_MONOMER

23. Coproporphyrinogen:oxygen oxidoreductase(decarboxylating) (MNXR1272_i), EC 1.3.3.3
   2 H(+) + dioxygen + coproporphyrinogen III(4-) <-> 2 CO(2) + 2 H2O + protoporphyrinogen(2-)  (intracellular)
   Genes: Cp3995_1572

24. protoporphyrinogen-IX:oxygen oxidoreductase (MNXR56673_i), EC 1.3.3.4
   3 hydrogen peroxide + Protoporphyrin <-> protoporphyrinogen(2-) + 3 dioxygen  (intracellular)
   Genes: Cp3995_0281 or MetaCyc_GJTM_293_MONOMER

25. Fe(II):oxygen oxidoreductase (MNXR2250_i), EC 1.16.3.1
   4 H(+) + 4 Fe(2+) + dioxygen <-> 4 Fe(3+) + 2 H2O  (intracellular)
   Genes: Cp3995_1716

26. Hemoglobin:oxygen oxidoreductase (alpha-methylene-oxydizing, hydroxylating) (MNXR59514_i), EC 1.14.99.3
   Fe(3+) + 3 H2O + carbon monoxide(1+) + biliverdin(2-) + FAD + globin <-> FADH2 + 3 dioxygen + hemoglobin  (intracellular)
   Genes: Cp3995_1522

27. magnesium-protoporphyrin-IX 13-monomethyl ester,NADPH:oxygen oxidoreductase (hydroxylating) (MNXR37660_i), EC 1.14.13.81
   2 H2O + NADP(+) + 131-oxo-magnesium-protoporphyrin IX 13-monomethyl ester <-> H(+) + dioxygen + NADPH + 131-hydroxy-magnesium-protoporphyrin IX 13-monomethyl ester  (intracellular)

28. magnesium-protoporphyrin-IX 13-monomethyl ester,NADPH:oxygen oxidoreductase (hydroxylating) (MNXR37661_i), EC 1.14.13.81
   2 H2O + NADP(+) + divinyl protochlorophyllide a <-> H(+) + dioxygen + NADPH + 131-oxo-magnesium-protoporphyrin IX 13-monomethyl ester  (intracellular)

29. protoporphyrinogen IX:menaquinone oxidoreductase (MNXR61165_i), EC 1.3.5.3
   Protoporphyrin + 3 Menaquinol <-> protoporphyrinogen(2-) + 3 Menaquinone  (intracellular)
   Genes: Cp3995_0281

30. Hydroxymethylbilane hydro-lyase(cyclizing) (MNXR5287_i), EC 4.2.1.75
   H2O + uroporphyrinogen III(8-) <-> preuroporphyrinogen(8-)  (intracellular)
   Genes: Cp3995_0276

31. porphobilinogen:(4-[2-carboxyethyl]-3-[carboxymethyl]pyrrol-2-yl)methyltransferase (hydrolysing) (MNXR2980_i), EC 2.5.1.61, 4.2.1.24, 4.3.1.8
   H2O + 4 porphobilinogen(1-) <-> 4 NH4(+) + preuroporphyrinogen(8-)  (intracellular)
   Genes: Cp3995_0275

32. Magnesium-protoporphyrin IX chelatase (MNXR55730_i), EC 6.6.1.1
   H2O + ATP + Mg(2+) + Protoporphyrin <-> 3 H(+) + ADP + phosphate + Mg-protoporphyrin  (intracellular)
   Genes: Cp3995_1326 or MetaCyc_GJTM_1363_MONOMER or MetaCyc_GJTM_1364_MONOMER

33. Chlorophyllide-a:NADP+ 7,8-oxidoreductase (MNXR38018_i), EC 1.3.1.33
   H(+) + NADPH + monovinyl protochlorophyllide a <-> NADP(+) + chlorophyllide a  (intracellular)

34. ATP-dependent ferredoxin:protochlorophyllide-a 7,8-oxidoreductase (MNXR60060_i), EC 1.3.7.7
   reduced ferredoxin + 2 ATP + chlorophyllide a <-> oxidized ferredoxin + 2 ADP + 2 phosphate + monovinyl protochlorophyllide a  (intracellular)

35. chlorophyllide-a:NADP+ oxidoreductase (MNXR38021_i), EC 1.3.1.33, 1.3.1.75
   H(+) + NADPH + divinyl protochlorophyllide a <-> NADP(+) + monovinyl protochlorophyllide a  (intracellular)

36. R05222 (MNXR356_i), EC 2.7.7.62
   H(+) + GTP + adenosylcobinamide phosphate(1-) <-> diphosphate(3-) + adenosylcobinamide-GDP  (intracellular)
   Genes: Cp3995_1469 or MetaCyc_GJTM_1507_MONOMER

37. R05223 (MNXR496_i), EC 2.7.8.26
   H(+) + GMP(3-) + adenosylcobalamin <-> adenosylcobinamide-GDP + alpha-ribazole  (intracellular)
   Genes: Cp3995_1471 or MetaCyc_GJTM_1509_MONOMER

38. R04594 (MNXR4671_i), EC 3.1.3.73
   alpha-ribazole + phosphate <-> alpha-ribazole 5'-phosphate(2-) + H2O  (intracellular)

39. Nicotinate-nucleotide:dimethylbenzimidazole phospho-D-ribosyltransferase (MNXR3837_i), EC 2.4.2.21
   H(+) + alpha-ribazole 5'-phosphate(2-) + nicotinate <-> 5,6-dimethylbenzimidazole + nicotinate beta-D-ribonucleotide  (intracellular)
   Genes: Cp3995_1470 or MetaCyc_GJTM_1508_MONOMER

40. protoheme ferro-lyase (protoporphyrin-forming) (MNXR55401_i), EC 4.99.1.1
   2 H(+) + heme b <-> Fe(2+) + Protoporphyrin  (intracellular)
   Genes: Cp3995_1098 or MetaCyc_GJTM_1131_MONOMER

41. 5-aminolevulinate hydro-lyase (adding 5-aminolevulinate and cyclizing; porphobilinogen-forming) (MNXR4380_i), EC 4.2.1.24
   H(+) + 2 H2O + porphobilinogen(1-) <-> 2 5-aminolevulinate  (intracellular)
   Genes: Cp3995_0277 or MetaCyc_GJTM_289_MONOMER

42. Precorrin 8X 11,12-methylmutase (MNXR32101_i), EC 5.4.1.2
   H(+) + precorrin-8X(7-) <-> hydrogenobyrinate  (intracellular)
   Genes: Cp3995_1044 or MetaCyc_GJTM_1076_MONOMER

43. R05224 (MNXR36169_i), EC 6.3.5.9
   2 H2O + 2 ATP + 2 L-glutamine zwitterion + hydrogenobyrinate <-> 2 H(+) + 2 ADP + 2 L-glutamate + 2 phosphate + hydrogenobyrinate a,c-diamide  (intracellular)
   Genes: Cp3995_1323 or MetaCyc_GJTM_1361_MONOMER

44. cobyrinate:L-glutamine amido-ligase (ADP-forming) (MNXR36227_i), EC 6.3.5.11
   2 H(+) + 2 ADP + 2 L-glutamate + 2 phosphate + cob(II)yrinic acid a,c diamide(4-) <-> cob(II)yrinate(6-) + 2 H2O + 2 ATP + 2 L-glutamine zwitterion  (intracellular)
   Genes: Cp3995_1323

45. R05814 (MNXR55166_i), EC 5.4.1.2
   cob(II)yrinate(6-) <-> cobalt-precorrin-8X  (intracellular)
   Genes: Cp3995_1044

46. R05225 (MNXR36170_i), EC 6.3.5.10
   4 H(+) + 4 ADP + adenosylcobyrate + 4 L-glutamate + 4 phosphate <-> adenosylcob(III)yrinate a,c-diamide + 4 H2O + 4 ATP + 4 L-glutamine zwitterion  (intracellular)
   Genes: Cp3995_1332 or MetaCyc_GJTM_166_MONOMER or MetaCyc_GJTM_1370_MONOMER

47. ATP:cob(I)yrinic acid-a,c-diamide Cobeta-adenosyltransferase (MNXR55175_i), EC 2.5.1.17
   H(+) + ATP + Cob(I)yrinate a,c diamide <-> adenosylcob(III)yrinate a,c-diamide + triphosphate(4-)  (intracellular)
   Genes: Cp3995_1324

48. ATP:cobinamide Cobeta-adenosyltransferase (MNXR1053_i), EC 2.5.1.17
   H(+) + cob(I)inamide + ATP <-> triphosphate(4-) + adenosylcobinamide  (intracellular)
   Genes: Cp3995_1324 or MetaCyc_GJTM_1362_MONOMER or MetaCyc_GJTM_1795_MONOMER

49. R05221 (MNXR495_i), EC 2.7.1.156
   H(+) + ADP + adenosylcobinamide phosphate(1-) <-> ATP + adenosylcobinamide  (intracellular)
   Genes: Cp3995_1469

50. R06558 (MNXR60183_i), EC 2.7.1.156
   H(+) + GTP + adenosylcobinamide <-> H(+) + GDP(2-) + adenosylcobinamide phosphate(1-)  (intracellular)
   Genes: Cp3995_1469

51. adenosylcobyric acid:(R)-1-aminopropan-2-yl phosphate ligase (MNXR469_i), EC 6.3.1.10
   H(+) + ADP + adenosylcobinamide phosphate(1-) + phosphate <-> (R)-1-ammoniopropan-2-yl phosphate(1-) + ATP + adenosylcobyrate  (intracellular)
   Genes: Cp3995_1537 or MetaCyc_GJTM_1575_MONOMER

52. adenosylcobyric acid:(R)-1-aminopropan-2-ol ligase (ADP-forming) (MNXR468_i), EC 6.3.1.10
   H(+) + adenosylcobinamide + ADP + phosphate <-> (2R)-2-hydroxypropylammonium + ATP + adenosylcobyrate  (intracellular)
   Genes: Cp3995_1537

53. adenosylcobinamide amidohydrolase (MNXR494_i), EC 3.5.1.90
   H2O + adenosylcobinamide <-> (2R)-2-hydroxypropylammonium + adenosylcobyrate  (intracellular)
   Genes: Cp3995_1537

54. ATP:cob(I)alamin Co-beta-adenosyltransferase (MNXR39725_i), EC 2.5.1.17
   H(+) + ATP + cob(I)alamin <-> triphosphate(4-) + adenosylcobalamin  (intracellular)
   Genes: MetaCyc_GJTM_1362_MONOMER or MetaCyc_GJTM_1795_MONOMER

55. hydrogenobyrinic-acid-a,c-diamide:cobalt cobalt-ligase (ADP-forming) (MNXR55153_i), EC 6.6.1.2
   H2O + ATP + Co(2+) + hydrogenobyrinate a,c-diamide <-> 3 H(+) + ADP + phosphate + cob(II)yrinic acid a,c diamide(4-)  (intracellular)
   Genes: Cp3995_1042 or MetaCyc_GJTM_1074_MONOMER

Genes: Cp3995_1572, MetaCyc_GJTM_1613_MONOMER, Cp3995_1121, MetaCyc_GJTM_1154_MONOMER, Cp3995_1098, MetaCyc_GJTM_1131_MONOMER, Cp3995_1716, Cp3995_1326, MetaCyc_GJTM_1363_MONOMER, MetaCyc_GJTM_1364_MONOMER, Cp3995_0281, MetaCyc_GJTM_293_MONOMER, Cp3995_0280, MetaCyc_GJTM_292_MONOMER, Cp3995_0276, Cp3995_1319, Cp3995_0275, Cp3995_0277, MetaCyc_GJTM_289_MONOMER, Cp3995_0283, MetaCyc_GJTM_295_MONOMER, Cp3995_0274, MetaCyc_GJTM_286_MONOMER, Cp3995_0138, Cp3995_0917, MetaCyc_GJTM_147_MONOMER, MetaCyc_GJTM_941_MONOMER, Cp3995_1045, Cp3995_1047, Cp3995_1046, Cp3995_1043, MetaCyc_GJTM_1079_MONOMER, Cp3995_0640, Cp3995_1044, MetaCyc_GJTM_1076_MONOMER, Cp3995_1323, MetaCyc_GJTM_1361_MONOMER, Cp3995_1042, MetaCyc_GJTM_1074_MONOMER, Cp3995_1324, Cp3995_1332, MetaCyc_GJTM_166_MONOMER, MetaCyc_GJTM_1370_MONOMER, MetaCyc_GJTM_1362_MONOMER, MetaCyc_GJTM_1795_MONOMER, Cp3995_1469, MetaCyc_GJTM_1507_MONOMER, Cp3995_1471, MetaCyc_GJTM_1509_MONOMER, Cp3995_1470, MetaCyc_GJTM_1508_MONOMER, Cp3995_1120, Cp3995_1537, MetaCyc_GJTM_1575_MONOMER, Cp3995_1048, MetaCyc_GJTM_1080_MONOMER, Cp3995_1522